AGORA2 Lactobacillus acidipiscis KCTC 13900: Respiration
Organism: Lactobacillus acidipiscis KCTC 13900
7 reactions and 10 genes.
Reactions are grouped by the subsystem they have in other AGORA2 strains.

1. ATP synthase (four protons for one ATP) (ATPS4), EC 3.6.3.14
   ADP [cytoplasm] + 4 proton [extracellular] + hydrogenphosphate [cytoplasm] -> ATP [cytoplasm] + Water [cytoplasm] + 3 proton [cytoplasm]
   Genes: unknown gene and GSS_RS10480 and unknown gene and GSS_RS10485 and GSS_RS10500 and unknown genes and GSS_RS10475 and GSS_RS10490

2. cytochrome oxidase bd (ubiquinol-8: 2 protons) (CYTBD), EC 1.10.3.14
   2 proton [cytoplasm] + 0.5 O2 [cytoplasm] + Ubiquinol-8 [cytoplasm] -> Water [cytoplasm] + 2 proton [extracellular] + Ubiquinone-8 [cytoplasm]
   Genes: (GSS_RS09935 and GSS_RS09940) or unknown genes and GSS_RS09950 and GSS_RS09945 and unknown gene)

3. hydrogenase (ubiquinone-8: 2 protons) (HYD1), EC 1.12.99.6
   Hydrogen [cytoplasm] + 2 proton [cytoplasm] + Ubiquinone-8 [cytoplasm] -> 2 proton [extracellular] + Ubiquinol-8 [cytoplasm]
   Genes: unknown genes and GSS_RS09935

4. NADH dehydrogenase (ubiquinone-8 ) (NADH5), EC 1.6.5.3
   proton + Nicotinamide adenine dinucleotide - reduced + Ubiquinone-8 -> Nicotinamide adenine dinucleotide + Ubiquinol-8  (cytoplasm)
   Genes: GSS_RS09965

5. NADH dehydrogenase (demethylmenaquinone-8 & 0 protons) (NADH9), EC 1.6.5.3
   2-Demethylmenaquinone 8 + proton + Nicotinamide adenine dinucleotide - reduced -> 2-Demethylmenaquinol 8 + Nicotinamide adenine dinucleotide  (cytoplasm)
   Genes: GSS_RS09965

6. cytochrome oxidase bd (menaquinol-8: 2 protons) (CYTBD2), EC 1.10.3.12
   2 proton [cytoplasm] + Menaquinol 8 [cytoplasm] + 0.5 O2 [cytoplasm] -> Water [cytoplasm] + 2 proton [extracellular] + Menaquinone 8 [cytoplasm]
   Genes: GSS_RS09935 or GSS_RS09940

7. NADH dehydrogenase (menaquinone-8 & 0 protons) (NADH10), EC 1.6.5.3
   proton + Menaquinone 8 + Nicotinamide adenine dinucleotide - reduced -> Menaquinol 8 + Nicotinamide adenine dinucleotide  (cytoplasm)
   Genes: GSS_RS09965

Genes: GSS_RS10480, GSS_RS10485, GSS_RS10500, GSS_RS10475, GSS_RS10490, GSS_RS09935, GSS_RS09940, GSS_RS09950, GSS_RS09945, GSS_RS09965